One subsystem of AGORA2 Veillonellaceae nov ERR2221308, a genome-scale metabolic model of Veillonellaceae nov ERR2221308, version 2.01: 5 reactions and 5 genes.

1. L,L-diaminopimelate aminotransferase, EC 2.6.1.83
   LL-2,6-Diaminoheptanedioate + 2-Oxoglutarate ⇌ L-glutamate + H2O + H+ + 2,3,4,5-Tetrahydrodipicolinate  (cytosol)
   Genes: ERR2221308.contigs.RAST.CDS.209

2. diaminopimelate epimerase, EC 5.1.1.7
   LL-2,6-Diaminoheptanedioate ⇌ meso-2,6-Diaminoheptanedioate  (cytosol)
   Genes: ERR2221308.contigs.RAST.CDS.1660

3. diaminopimelate decarboxylase, EC 4.1.1.20
   meso-2,6-Diaminoheptanedioate + H+ → CO2 + L-lysine  (cytosol)
   Genes: ERR2221308.contigs.RAST.CDS.2568

4. lysine decarboxylase, EC 4.1.1.18
   H+ + L-lysine → 1,5-Diaminopentane + CO2  (cytosol)
   Genes: ERR2221308.contigs.RAST.CDS.2245 or ERR2221308.contigs.RAST.CDS.2243

5. L-2-Amino-6-oxopimelate conversion to 2,3,4,5-Tetrahydrodipicolinate (spontaneous)
   L-2-Amino-6-oxopimelate → H2O + H+ + 2,3,4,5-Tetrahydrodipicolinate  (cytosol)

Subsystem: Lysine metabolism